AGORA2 Coprococcus nov ERR2221394: Exchange/demand reaction
Organism: Coprococcus nov ERR2221394
115 reactions and 121 genes.

1. Demand for ATP, Cytosolic (DM_atp_c_)
   ATP + Water → ADP + proton + hydrogenphosphate  (cytosol)

2. DNA replication (dreplication)
   → DNA replication  (cytosol)
   Genes: unknown gene and ERR2221394.contigs.RAST.CDS.2964 and (ERR2221394.contigs.RAST.CDS.790 or ERR2221394.contigs.RAST.CDS.3197) and (ERR2221394.contigs.RAST.CDS.1939 or ERR2221394.contigs.RAST.CDS.2770) and ERR2221394.contigs.RAST.CDS.67 and ERR2221394.contigs.RAST.CDS.1645 and ERR2221394.contigs.RAST.CDS.1111 and (ERR2221394.contigs.RAST.CDS.3871 or ERR2221394.contigs.RAST.CDS.2588 or ERR2221394.contigs.RAST.CDS.1595 or ERR2221394.contigs.RAST.CDS.2328 or ERR2221394.contigs.RAST.CDS.147 or ERR2221394.contigs.RAST.CDS.82 or ERR2221394.contigs.RAST.CDS.2342 or ERR2221394.contigs.RAST.CDS.3990) and unknown gene and ERR2221394.contigs.RAST.CDS.2822 and (ERR2221394.contigs.RAST.CDS.1216 or ERR2221394.contigs.RAST.CDS.2352) and ERR2221394.contigs.RAST.CDS.1935 and ERR2221394.contigs.RAST.CDS.2931 and ERR2221394.contigs.RAST.CDS.2384 and ERR2221394.contigs.RAST.CDS.1110 and unknown gene and (ERR2221394.contigs.RAST.CDS.3271 or ERR2221394.contigs.RAST.CDS.3219 or ERR2221394.contigs.RAST.CDS.109) and (ERR2221394.contigs.RAST.CDS.267 or ERR2221394.contigs.RAST.CDS.310 or ERR2221394.contigs.RAST.CDS.584) and (ERR2221394.contigs.RAST.CDS.1940 or ERR2221394.contigs.RAST.CDS.2769) and ERR2221394.contigs.RAST.CDS.1936 and ERR2221394.contigs.RAST.CDS.712 and ERR2221394.contigs.RAST.CDS.2039 and unknown gene

3. Protein biosynthesis (pbiosynthesis)
   → Protein biosynthesis  (cytosol)
   Genes: ERR2221394.contigs.RAST.CDS.131 and ERR2221394.contigs.RAST.CDS.3580 and ERR2221394.contigs.RAST.CDS.2899 and ERR2221394.contigs.RAST.CDS.193 and ERR2221394.contigs.RAST.CDS.3609 and ERR2221394.contigs.RAST.CDS.195 and ERR2221394.contigs.RAST.CDS.168 and ERR2221394.contigs.RAST.CDS.2308 and ERR2221394.contigs.RAST.CDS.1591 and ERR2221394.contigs.RAST.CDS.2754 and ERR2221394.contigs.RAST.CDS.439 and ERR2221394.contigs.RAST.CDS.184 and ERR2221394.contigs.RAST.CDS.179 and ERR2221394.contigs.RAST.CDS.191 and ERR2221394.contigs.RAST.CDS.489 and ERR2221394.contigs.RAST.CDS.2723 and ERR2221394.contigs.RAST.CDS.170 and ERR2221394.contigs.RAST.CDS.2437 and ERR2221394.contigs.RAST.CDS.198 and ERR2221394.contigs.RAST.CDS.1590 and ERR2221394.contigs.RAST.CDS.199 and ERR2221394.contigs.RAST.CDS.182 and ERR2221394.contigs.RAST.CDS.3584 and unknown gene and ERR2221394.contigs.RAST.CDS.1667 and ERR2221394.contigs.RAST.CDS.190 and ERR2221394.contigs.RAST.CDS.2990 and ERR2221394.contigs.RAST.CDS.2790 and ERR2221394.contigs.RAST.CDS.1732 and ERR2221394.contigs.RAST.CDS.196 and ERR2221394.contigs.RAST.CDS.197 and ERR2221394.contigs.RAST.CDS.192 and ERR2221394.contigs.RAST.CDS.187 and ERR2221394.contigs.RAST.CDS.2958 and ERR2221394.contigs.RAST.CDS.2773 and ERR2221394.contigs.RAST.CDS.2288 and ERR2221394.contigs.RAST.CDS.186 and ERR2221394.contigs.RAST.CDS.3521 and ERR2221394.contigs.RAST.CDS.2439 and ERR2221394.contigs.RAST.CDS.309 and ERR2221394.contigs.RAST.CDS.3255 and ERR2221394.contigs.RAST.CDS.3230 and ERR2221394.contigs.RAST.CDS.1901 and ERR2221394.contigs.RAST.CDS.311 and ERR2221394.contigs.RAST.CDS.2878 and ERR2221394.contigs.RAST.CDS.181 and ERR2221394.contigs.RAST.CDS.188 and ERR2221394.contigs.RAST.CDS.3519 and unknown gene and ERR2221394.contigs.RAST.CDS.2438 and unknown gene and ERR2221394.contigs.RAST.CDS.183 and ERR2221394.contigs.RAST.CDS.1671 and ERR2221394.contigs.RAST.CDS.2724 and ERR2221394.contigs.RAST.CDS.3080 and ERR2221394.contigs.RAST.CDS.964 and ERR2221394.contigs.RAST.CDS.2386 and ERR2221394.contigs.RAST.CDS.2900 and ERR2221394.contigs.RAST.CDS.189 and ERR2221394.contigs.RAST.CDS.1451 and ERR2221394.contigs.RAST.CDS.963 and ERR2221394.contigs.RAST.CDS.440 and ERR2221394.contigs.RAST.CDS.185 and ERR2221394.contigs.RAST.CDS.171 and ERR2221394.contigs.RAST.CDS.1569 and ERR2221394.contigs.RAST.CDS.2307 and ERR2221394.contigs.RAST.CDS.1933 and ERR2221394.contigs.RAST.CDS.1921 and ERR2221394.contigs.RAST.CDS.1515 and ERR2221394.contigs.RAST.CDS.1736 and ERR2221394.contigs.RAST.CDS.173 and ERR2221394.contigs.RAST.CDS.1336 and ERR2221394.contigs.RAST.CDS.180 and ERR2221394.contigs.RAST.CDS.194 and ERR2221394.contigs.RAST.CDS.172 and (ERR2221394.contigs.RAST.CDS.3254 or ERR2221394.contigs.RAST.CDS.2436 or ERR2221394.contigs.RAST.CDS.2366) and ERR2221394.contigs.RAST.CDS.1408

4. RNA transcription (rtranscription)
   → RNA transcription  (cytosol)
   Genes: ERR2221394.contigs.RAST.CDS.169 and (ERR2221394.contigs.RAST.CDS.2404 or ERR2221394.contigs.RAST.CDS.1596) and ERR2221394.contigs.RAST.CDS.2762 and unknown gene and ERR2221394.contigs.RAST.CDS.1414 and ERR2221394.contigs.RAST.CDS.444 and unknown gene and ERR2221394.contigs.RAST.CDS.3581 and ERR2221394.contigs.RAST.CDS.2967 and ERR2221394.contigs.RAST.CDS.445 and unknown gene and ERR2221394.contigs.RAST.CDS.1932 and ERR2221394.contigs.RAST.CDS.2038

Boundary reactions, cytosol, leaves the system: 4-Hydroxy-benzyl alcohol; 5-deoxyribose; Hydroquinone; Sodium.

Boundary reactions, cytosol, both ways: 4,5-dihydroxy-2,3-pentanedione; Produced biomass; Peptidoglycan polymer (n-1 subunits).

Boundary reactions, extracellular space, both ways: 1,2-Diacyl-sn-glycerol (dioctadecanoyl, n-C18:0); meso-2,6-Diaminoheptanedioate; 2-Demethylmenaquinone 8; Acetate; Acetaldehyde; N-acetyl-D-glucosamine; Adenosylcobalamin; L-alanyl-L-aspartate; L-alanyl-L-glutamine; L-alanyl-L-glutamate; L-alanylglycine; L-alanyl-L-histidine; L-alanyl-L-leucine; L-alanyl-L-threonine; Allantoin; L-arabinose; Arabinotriose; Arbutin; L-arginine; Biotin; calcium(2+); Cob(I)alamin; Cob(II)alamin; Cadmium; L-cysteinylglycine; Chloride; Carbon dioxide; Co2+; chromate; cytosine; Cu2+; Dextrin; 2-deoxy-D-ribose; Ethanol; Fe2+; Fe3+; Ferrichrome; Folate; Formate; D-Fructose; D-Galactose; galactitol; D-Glucosamine; D-glucose; L-glutamate; Glycine; Glycyl-L-asparagine; Glycyl-L-aspartate; Glycerol 3-phosphate; Gly-Cys; Glycyl-L-glutamine; Glycyl-L-glutamate; Glycylleucine; Glycyl-L-methionine; Glycylphenylalanine; Glycylproline; Glycyl-L-tyrosine; proton; Water; Hg2+; L-isoleucine; potassium; L-lactate; L-leucine; Maltose; Maltohexaose; maltotriose; D-Mannose; L-methionine; L-methionyl-L-alanine; magnesium; Mn2+; D-Mannitol; Sodium; Ammonium; Nitrate; O2; Ornithine; Lead; L-phenylalanine; Protoheme; hydrogenphosphate; Diphosphate; Putrescine; D-ribose; Riboflavin; Salicin; D-glucitol; L-serine; Siroheme; sulfate; Spermidine; Stachyose; Succinate; Sucrose; Taurine; Thiamin; Trehalose; L-tyrosine; uracil; L-valine; Xanthine; aldehydo-D-xylose; Zinc.